One subsystem of Lactobacillus iners LEAF 2053A-b (Tjmoutinho/Lactobacillus), a genome-scale metabolic model of Lactobacillus iners: 5 reactions and 5 genes.
The model file names no subsystems; reactions are grouped by the subsystem or pathway that their identifiers have in BiGG, VMH, KEGG or MetaCyc, so a group may be only a fragment of its pathway.

reaction | equation | compartment | EC | gene rule | PMID
N-Acetyl-L-aspartate amidohydrolase | H2O + N-Acetyl-L-aspartate <-> Acetate + L-Aspartate | cytosol | 3.5.1.15 | 879301_._3_._peg_._829 | -
L-aspartate:L-glutamine amido-ligase (AMP-forming) | H2O + ATP + L-Aspartate + L-Glutamine -> PPi + AMP + L-Glutamate + 2 H+ + L-Asparagine | cytosol | 6.3.5.4 | 879301_._3_._peg_._395 | -
L-Glutamate:ammonia ligase (ADP-forming) | ATP + NH3 + L-Glutamate -> ADP + Phosphate + L-Glutamine + H+ | cytosol | 6.3.1.2 | 879301_._3_._peg_._1121 | -
L-Aspartate:ammonia ligase (AMP-forming) | ATP + NH3 + L-Aspartate -> PPi + AMP + 2 H+ + L-Asparagine | cytosol | 6.3.1.1, 6.3.5.4 | 879301_._3_._peg_._861 | -
Carbon-dioxide:ammonia ligase (ADP-forming,carbamate-phosphorylating) | H2O + 2 ATP + CO2 + NH3 <-> 2 ADP + Phosphate + 3 H+ + Carbamoylphosphate | cytosol | 6.3.4.16, 6.3.4.16- | 879301_._3_._peg_._817 | -

Genes: 879301_._3_._peg_._395, 879301_._3_._peg_._829, 879301_._3_._peg_._861, 879301_._3_._peg_._1121, 879301_._3_._peg_._817

Subsystem: Alanine, aspartate and glutamate metabolism